One subsystem of AGORA2 Fusobacterium gonidiaformans ATCC 25563, a genome-scale metabolic model of Fusobacterium gonidiaformans ATCC 25563, version 2.01: 19 reactions and 16 genes.

- Acetyl-CoA + D-Glucosamine 1-phosphate → N-Acetyl-D-glucosamine 1-phosphate + CoA + H+ in the cytosol. glucosamine-1-phosphate N-acetyltransferase (EC 2.3.1.157), encoded by 469615.3.462_5_4.peg. MetaNetX MNXR2417.
- Glycerol 3-phosphate + fa6coa,Iso-C16:0 CoA Isohexadecanoyl-CoA ⇌ 1-hexadecanoyl-sn-glycerol 3-phosphate + CoA in the cytosol. Hexadecanoyl(palmitoyl)-glycerol-3-phosphate O-acyltransferase, encoded by 469615.3.peg.400 and 469615.3.peg.488. MetaNetX MNXR80496.
- D-Glucosamine 1-phosphate ⇌ D-Glucosamine 6-phosphate in the cytosol. phosphoglucosamine mutase (EC 5.4.2.10), encoded by 469615.3.395_3.peg or 469615.3.983_3.peg. MetaNetX MNXR4183.
- Glycerol 3-phosphate + Stearoyl-CoA (n-C18:0CoA) → 1-octadecanoyl-sn-glycerol 3-phosphate + CoA in the cytosol. Stearoyl-glycerol-3-phosphate O-acyltransferase, encoded by 469615.3.peg.400 and 469615.3.peg.488. MetaNetX MNXR92341.
- Glycerol 3-phosphate + Tetradecanoyl-CoA (n-C14:0CoA) ⇌ 1-tetradecanoyl-sn-glycerol 3-phosphate + CoA in the cytosol. Tetradecanoyl-CoA(myristoyl)-glycerol-3-phosphate O-acyltransferase, encoded by 469615.3.peg.400 and 469615.3.peg.488. MetaNetX MNXR28660.
- dTDP-4-dehydro-6-deoxy-alpha-D-glucose(2-) → dTDP-4-dehydro-6-deoxy-L-mannose(2-) in the cytosol. DTDP-4-Dehydrorhamnose 3, 5-Epimerase (EC 5.1.3.13), encoded by 469615.3.peg.221. MetaNetX MNXR74752.
- H+ + NADPH + UDP-N-acetyl-3-O-(1-carboxyvinyl)-D-glucosamine → NADP+ + UDP-N-acetylmuramate in the cytosol. UDP-N-acetylenolpyruvoylglucosamine reductase (EC 1.1.1.158), encoded by 469615.3.peg.879. MetaNetX MNXR55988.
- L-alanine + ATP + UDP-N-acetylmuramate → ADP + H+ + phosphate + UDP-N-acetylmuramoyl-L-alanine in the cytosol. UDP-N-acetylmuramoyl-L-alanine synthetase (EC 6.3.2.8), encoded by 469615.3.peg.878. MetaNetX MNXR55986.
- ATP + D-Glutamate + UDP-N-acetylmuramoyl-L-alanine → ADP + H+ + phosphate + UDP-N-acetylmuramoyl-L-alanyl-D-glutamate in the cytosol. UDP-N-acetylmuramoyl-L-alanyl-D-glutamate synthetase (EC 6.3.2.9), encoded by 469615.3.peg.876. MetaNetX MNXR5205.
- meso-2,6-Diaminoheptanedioate + ATP + UDP-N-acetylmuramoyl-L-alanyl-D-glutamate → ADP + H+ + phosphate + UDP-N-acetylmuramoyl-L-alanyl-D-gamma-glutamyl-meso-2,6-diaminopimelate in the cytosol. UDP-N-acetylmuramoyl-L-alanyl-D-glutamyl-meso-2,6-diaminopimelate synthetase (EC 6.3.2.13), encoded by 469615.3.peg.1225. MetaNetX MNXR5186.
- D-Alanyl-D-alanine + ATP + UDP-N-acetylmuramoyl-L-alanyl-D-gamma-glutamyl-meso-2,6-diaminopimelate → ADP + H+ + phosphate + UDP-N-acetylmuramoyl-L-alanyl-D-glutamyl-meso-2,6-diaminopimeloyl-D-alanyl-D-alanine in the cytosol. UDP-N-acetylmuramoyl-L-alanyl-D-glutamyl-meso-2,6-diaminopimeloyl-D-alanyl-D-alanine synthetase (EC 6.3.2.15), encoded by 469615.3.peg.874. MetaNetX MNXR5251.
- Undecaprenyl phosphate + UDP-N-acetylmuramoyl-L-alanyl-D-glutamyl-meso-2,6-diaminopimeloyl-D-alanyl-D-alanine → Undecaprenyl-diphospho-N-acetylmuramoyl-L-alanyl-D-glutamyl-meso-2,6-diaminopimeloyl-D-alanyl-D-alanine + UMP in the cytosol. phospho-N-acetylmuramoyl-pentapeptide-transferase (meso-2,6-diaminopimelate) (EC 2.7.8.13), encoded by 469615.3.peg.875. MetaNetX MNXR4101.
- UDP-N-acetyl-alpha-D-glucosamine(2-) + Undecaprenyl-diphospho-N-acetylmuramoyl-L-alanyl-D-glutamyl-meso-2,6-diaminopimeloyl-D-alanyl-D-alanine → H+ + Undecaprenyl-diphospho-N-acetylmuramoyl-(N-acetylglucosamine)-L-ala-D-glu-meso-2,6-diaminopimeloyl-D-ala-D-ala + UDP in the cytosol. UDP-N-acetylglucosamine-N-acetylmuramyl-(pentapeptide)pyrophosphoryl-undecaprenol N-acetylglucosamine transferase (EC 2.4.1.227), encoded by 469615.3.peg.877. MetaNetX MNXR55985.
- Peptidoglycan polymer (n-1 subunits) + H+ + Undecaprenyl-diphospho-N-acetylmuramoyl-(N-acetylglucosamine)-L-ala-D-glu-meso-2,6-diaminopimeloyl-D-ala-D-ala → Peptidoglycan polymer (n subunits) + CO2 + Undecaprenyl diphosphate in the cytosol. Peptidoglycan subunit synthesis, encoded by 469615.3.peg.1095. MetaNetX MNXR67415.
- H2O + Undecaprenyl diphosphate → H+ + phosphate + Undecaprenyl phosphate in the cytosol. undecaprenyl-diphosphatase (EC 3.6.1.27), encoded by 469615.3.peg.789. MetaNetX MNXR55989.
- UDP-N-acetylmuramoyl-L-alanyl-gamma-D-glutamyl-L-lysyl-D-alanyl-D-alanine + Undecaprenyl phosphate → Undecaprenyl-diphospho-N-acetylmuramoyl-L-alanyl-gamma-D-glutamyl-L-lysyl-D-alanyl-D-alanine + UMP in the cytosol. phospho-N-acetylmuramoyl-pentapeptide-transferase (gamma-glutamate) (EC 2.7.8.13), encoded by 469615.3.peg.875. MetaNetX MNXR55822.
- Undecaprenyl-diphospho-N-acetylmuramoyl-L-alanyl-gamma-D-glutamyl-L-lysyl-D-alanyl-D-alanine + UDP-N-acetyl-alpha-D-glucosamine(2-) → H+ + Undecaprenyl-diphospho-N-acetylmuramoyl-(N-acetylglucosamine)-L-alanyl-gamma-D-glutamyl-L-lysyl-D-alanyl-D-alanine + UDP in the cytosol. UDP-N-acetylglucosamine-N-acetylmuramyl-(pentapeptide)pyrophosphoryl-undecaprenol N-acetylglucosamine transferase (EC 2.4.1.227), encoded by 469615.3.peg.877. MetaNetX MNXR55984.
- Farnesyl diphosphate + 8 Isopentenyl diphosphate → 8 Diphosphate + Undecaprenyl diphosphate in the cytosol. Undecaprenyl diphosphate synthase (EC 2.5.1.31), no gene assigned. MetaNetX MNXR55990.
- 2-Octaprenyl-6-methoxy-1,4-benzoquinone + S-Adenosyl-L-methionine → 2-Octaprenyl-3-methyl-6-methoxy-1,4-benzoquinone + S-Adenosyl-L-homocysteine + H+ in the cytosol. URFGTT (EC 2.1.1.-), encoded by 469615.3.559_13.peg. MetaNetX MNXR56039.

Subsystem: Cell wall biosynthesis